Lysine degradation in an organism or community that the file does not name
Subsystem of gapfilled_cpd00067_c0 (C-CoMP-STC/GEM-mit1002), a genome-scale metabolic model of an organism or community that the file does not name. It holds 10 reactions and 2 genes.
The model file names no subsystems; reactions are grouped by the subsystem or pathway that their identifiers have in BiGG, VMH, KEGG or MetaCyc, so a group may be only a fragment of its pathway.

reaction | equation | compartment | EC | gene rule | PMID
rxn00321_c0: L-Lysine 2,3-aminomutase | L-Lysine <=> L-beta-Lysine | cytosol | 5.4.3.2 | 661 | -
rxn00868_c0: Butanoyl-CoA:(acceptor) 2,3-oxidoreductase | NADH + H+ + Crotonyl-CoA => NAD + Butyryl-CoA | cytosol | 1.3.1.44, 1.3.8.1 | 3377 | -
rxn00994_c0: Butanoyl-CoA:acetoacetate CoA-transferase | Butyryl-CoA + Acetoacetate <=> Butyrate + Acetoacetyl-CoA | cytosol | 2.8.3.9 | - | -
rxn02916_c0: 6-Amino-2-oxohexanoate cyclation | 2-Oxo-6-aminocaproate => H2O + H+ + delta1-Piperideine-2-carboxylate | cytosol | - | - | -
rxn01630_c0: 5-Aminopentanamide amidohydrolase | H2O + 5-Aminopentanamide => NH3 + 5-Aminopentanoate | cytosol | 3.5.1.30 | - | -
rxn01631_c0: 5-Aminopentanoate:2-oxoglutarate aminotransferase | 2-Oxoglutarate + 5-Aminopentanoate <=> L-Glutamate + 5-Oxopentanoate | cytosol | 2.6.1.48 | - | -
rxn01729_c0: glutarate-semialdehyde:NAD+ oxidoreductase | H2O + NAD + 5-Oxopentanoate <=> NADH + 2 H+ + Glutarate | cytosol | 1.2.1.20 | - | -
rxn01580_c0: L-Pipecolate:oxygen 1,6-oxidoreductase | O2 + L-Pipecolate => H2O2 + H+ + delta1-Piperideine-6-L-carboxylate | cytosol | 1.5.3.7 | - | -
rxn00320_c0: lysine racemase | L-Lysine <=> D-Lysine | cytosol | 5.1.1.5, 5.1.1.9 | - | -
rxn00322_c0: L-lysine carboxy-lyase (cadaverine-forming) | L-Lysine + H+ => CO2 + Cadaverine | cytosol | 4.1.1.18 | - | -